Pathway: RNA polymerase - Magnetospirillum gryphiswaldense MSR-1 v2
KEGG pathway mgy03020
Organism: Magnetospirillum gryphiswaldense MSR-1 v2 (Prokaryotes > Bacteria > Alphaproteobacteria > Magnetospirillum)
Derived from the reference map by orthology, which does not show that the pathway is active here.
Only part of this genome's gene assignments is listed here.
Class: Genetic Information Processing > Transcription

## Genes
* rpoA (MGMSRv2__0062): DNA-directed RNA polymerase subunit alpha [K03040; EC 2.7.7.6]
* rpoB (MGMSRv2__0029): DNA-directed RNA polymerase subunit beta [K03043; EC 2.7.7.6]
* rpoC (MGMSRv2__0030): DNA-directed RNA polymerase subunit beta' [K03046; EC 2.7.7.6]
* rpoZ (MGMSRv2__1081): DNA-directed RNA polymerase subunit omega [K03060; EC 2.7.7.6]
